98672.5 (emmamglass/ProbioticsAndWomensHealth): Lysine biosynthesis
Organism: Arthrobacter luteolus
11 reactions and 25 genes.
The model file names no subsystems; reactions are grouped by the subsystem or pathway that their identifiers have in BiGG, VMH, KEGG or MetaCyc, so a group may be only a fragment of its pathway.
The model names genes by KEGG entries, such as art:Arth_1763. These are probably homologs, not this organism's own genes.

reaction | equation | compartment | EC | gene rule | PMID
rxn17384_c: 2-Aminoadipic Aminotransferase | L-2-Aminoadipate + 2-Oxoglutarate <=> 2-Oxoadipate + L-Glutamate | cytosol | 2.6.1.39 | art:Arth_1763 or sti:Sthe_2225 or ctm:Cabther_A1999 or kbs:EPA93_25850 or has:Halsa_2304 or art:Arth_4022 | -
rxn03087_c: N-Succinyl-L-2,6-Diaminoheptanedioate:2-Oxoglutarate Amino-Transferase | 2-Oxoglutarate + N-Succinyl-L-2,6-diaminopimelate <=> L-Glutamate + N-Succinyl-L-2-amino-6-oxopimelate | cytosol | 2.6.1.17 | apn:Asphe3_14760 or acry:AC20117_20215 | -
rxn03031_c: Succinyl-Coa:2,3,4,5-Tetrahydropyridine-2,6-Dicarboxylate N-Succinyltransferase | tetrahydrodipicolinate + H2O + Succinyl-CoA <=> N-Succinyl-L-2-amino-6-oxopimelate + CoA | cytosol | 2.3.1.117 | gar:AOZ07_11140 | -
rxn01973_c: N-Succinyl-LL-2,6-diaminoheptanedioate amidohydrolase | N-Succinyl-L-2,6-diaminopimelate + H2O <=> LL-2,6-Diaminopimelate + Succinate | cytosol | 3.5.1.18 | acry:AC20117_00700 or stb:SGPB_1644 or art:Arth_1762 or smn:SMA_1759 or amyc:CU254_17075 or halq:Hrr1229_010925 or mem:Memar_1467 | -
rxn27789_c: DAPE | LL-2,6-Diaminopimelate <=> meso-2,6-Diaminopimelate | cytosol | 5.1.1.7 | ach:Achl_1466 | -
rxn27788_c: DAP-decarboxylase | H+ + meso-2,6-Diaminopimelate => CO2 + L-Lysine | cytosol | 4.1.1.20 | sast:CD934_15790 or acry:AC20117_21750 | -
rxn02011_c: Udp-N-Acetylmuramoyl-L-Alanyl-D-Glutamate:(L)-Meso-2,6-Diaminoheptanedioate Gamma-Ligase (Adp-Forming) | UDP-N-acetylmuramoyl-L-alanyl-D-glutamate + ATP + meso-2,6-Diaminopimelate => UDP-N-acetylmuramoyl-L-alanyl-D-gamma-glutamyl-meso-2-6-diaminopimelate + ADP + Phosphate + H+ | cytosol | 6.3.2.13 | acry:AC20117_17290 | -
rxn13914_c: UDP-N-acetylmuramoyl-L-alanyl-D-glutamyl-meso-2,6-diaminopimeloyl-D-alanyl-D-alanine synthetase | Ala-Ala + UDP-N-acetylmuramoyl-L-alanyl-D-gamma-glutamyl-meso-2-6-diaminopimelate + ATP <=> UDP-N-acetylmuramoyl-L-alanyl-D-glutamyl-6-carboxy-L-lysyl-D-alanyl- D-alanine + ADP + Phosphate + H+ | cytosol | 6.3.2.10, 6.3.2.15 | upv:EJN92_15375 or acry:AC20117_17295 or hmo:HM1_1592 | -
rxn16617_c: LysW:L-2-aminoadipate ligase (ADP-forming) | C-terminal L-glutamo group(2-) + ATP + L-2-Aminoadipate <=> C-terminal-L-glutamyl-gamma-L-alpha-aminoadipate(3-) + ADP + Phosphate + H+ | cytosol | 6.3.2.-, 6.3.2.43 | dgo:DGo_CA1538 | -
rxn27816_c: (S)-2,3,4,5-tetrahydropyridine-2,6-dicarboxylate:NAD(P)+ oxidoreductase | NAD + tetrahydrodipicolinate <=> Dihydrodipicolinate + NADH + H+ | cytosol | 1.3.1.26 | arq:BWQ92_02775 | -
rxn27815_c: (S)-2,3,4,5-tetrahydropyridine-2,6-dicarboxylate:NAD(P)+ oxidoreductase | NADP + tetrahydrodipicolinate <=> NADPH + H+ + Dihydrodipicolinate | cytosol | 1.3.1.26 | arq:BWQ92_02775 | -